A KEGG organism pathway
Organism: Streptococcus suis BM407 (serotype 2) (Prokaryotes > Bacteria > Bacilli > Streptococcus)
Derived from the reference map by orthology, which does not show that the pathway is active here.
Only part of this genome's gene assignments is listed here.

## Reactions
- 1,4-Dihydroxy-2-naphthoate + all-trans-Polyprenyl diphosphate => Demethylmenaquinol. all-trans-Polyprenyl diphosphate + 1,4-Dihydroxy-2-naphthoate <=> Demethylmenaquinol + Diphosphate + CO2 (R10757, EC 2.5.1.74). Catalysed by 1,4-dihydroxy-2-naphthoate polyprenyltransferase: SSUBM407_1632.
- Phylloquinone => Phylloquinol. Phylloquinone + NADH + H+ <=> Phylloquinol + NAD+ (R03816, EC 1.6.5.2). Catalysed by NAD(P)H dehydrogenase (quinone): SSUBM407_1510.
- Menaquinone => Menaquinol. Menaquinone + H+ + NADH <=> Menaquinol + NAD+ (R02964, EC 1.6.5.2). Catalysed by NAD(P)H dehydrogenase (quinone): SSUBM407_1510.

Name of this pathway: Ubiquinone and other terpenoid-quinone biosynthesis - Streptococcus suis BM407 (serotype 2)
KEGG pathway ssb00130
Class: Metabolism > Metabolism of cofactors and vitamins
